iNcer (maureencarey/paradigm): Transport, Inner Membrane
Organism: an organism or community that the file does not name
40 reactions.
The model file names no subsystems; reactions are grouped by the subsystem or pathway that their identifiers have in BiGG, VMH, KEGG or MetaCyc, so a group may be only a fragment of its pathway.

- ATP [cytoplasm] + H2O [cytoplasm] + Phosphatidylethanolamine (ditetradecanoyl, n-C14:0) [cytoplasm] => ADP [cytoplasm] + H+ [cytoplasm] + Phosphatidylethanolamine (ditetradecanoyl, n-C14:0) [extracellular] + Phosphate [cytoplasm]. Phosphatidylethanolamine transport via ABC system (n-C14:0, periplasm), no gene assigned. MetaNetX MNXR102442.
- ATP [cytoplasm] + H2O [cytoplasm] + Phosphatidylethanolamine (dihexadecanoyl, n-C16:0) [cytoplasm] => ADP [cytoplasm] + H+ [cytoplasm] + Phosphatidylethanolamine (dihexadecanoyl, n-C16:0) [extracellular] + Phosphate [cytoplasm]. Phosphatidylethanolamine transport via ABC system (n-C16:0, periplasm), no gene assigned. MetaNetX MNXR102444.
- ATP [cytoplasm] + H2O [cytoplasm] + Phosphatidylglycerol (dihexadecanoyl, n-C16:0) [cytoplasm] => ADP [cytoplasm] + H+ [cytoplasm] + Phosphatidylglycerol (dihexadecanoyl, n-C16:0) [extracellular] + Phosphate [cytoplasm]. Phosphatidylglycerol transport via ABC system (n-C16:0, periplasm), no gene assigned. MetaNetX MNXR102519.
- ATP [cytoplasm] + H2O [cytoplasm] + Phosphatidylethanolamine (dihexadec-9enoyl, n-C16:1) [cytoplasm] => ADP [cytoplasm] + H+ [cytoplasm] + Phosphatidylethanolamine (dihexadec-9enoyl, n-C16:1) [extracellular] + Phosphate [cytoplasm]. Phosphatidylethanolamine transport via ABC system (n-C16:1, periplasm), no gene assigned. MetaNetX MNXR102445.
- ATP [cytoplasm] + H2O [cytoplasm] + Phosphatidylglycerophosphate (didodecanoyl, n-C12:0) [cytoplasm] => ADP [cytoplasm] + H+ [cytoplasm] + Phosphatidylglycerophosphate (didodecanoyl, n-C12:0) [extracellular] + Phosphate [cytoplasm]. Phosphatidylglycerophosphate transport via ABC system (n-C12:0, periplasm), no gene assigned. MetaNetX MNXR102550.
- ATP [cytoplasm] + H2O [cytoplasm] + Phosphatidylglycerol (didodecanoyl, n-C12:0) [cytoplasm] => ADP [cytoplasm] + H+ [cytoplasm] + Phosphatidylglycerol (didodecanoyl, n-C12:0) [extracellular] + Phosphate [cytoplasm]. Phosphatidylglycerol transport via ABC system (n-C12:0, periplasm), no gene assigned. MetaNetX MNXR102516.
- ATP [cytoplasm] + H2O [cytoplasm] + Phosphatidylglycerophosphate (ditetradec-7-enoyl, n-C14:1) [cytoplasm] => ADP [cytoplasm] + H+ [cytoplasm] + Phosphatidylglycerophosphate (ditetradec-7-enoyl, n-C14:1) [extracellular] + Phosphate [cytoplasm]. Phosphatidylglycerophosphate transport via ABC system (n-C14:1, periplasm), no gene assigned. MetaNetX MNXR102552.
- ATP [cytoplasm] + H2O [cytoplasm] + Phosphatidylglycerol (ditetradecanoyl, n-C14:0) [cytoplasm] => ADP [cytoplasm] + H+ [cytoplasm] + Phosphatidylglycerol (ditetradecanoyl, n-C14:0) [extracellular] + Phosphate [cytoplasm]. Phosphatidylglycerol transport via ABC system (n-C14:0, periplasm), no gene assigned. MetaNetX MNXR102517.
- ATP [cytoplasm] + H2O [cytoplasm] + Phosphatidylglycerol (dioctadec-11-enoyl, n-C18:1) [cytoplasm] => ADP [cytoplasm] + H+ [cytoplasm] + Phosphatidylglycerol (dioctadec-11-enoyl, n-C18:1) [extracellular] + Phosphate [cytoplasm]. Phosphatidylglycerol transport via ABC system (n-C18:1, periplasm), no gene assigned. MetaNetX MNXR102524.
- ATP [cytoplasm] + H2O [cytoplasm] + Phosphatidylglycerophosphate (dihexadec-9-enoyl, n-C16:1) [cytoplasm] => ADP [cytoplasm] + H+ [cytoplasm] + Phosphatidylglycerophosphate (dihexadec-9-enoyl, n-C16:1) [extracellular] + Phosphate [cytoplasm]. Phosphatidylglycerophosphate transport via ABC system (n-C16:1, periplasm), no gene assigned. MetaNetX MNXR102554.
- ATP [cytoplasm] + H2O [cytoplasm] + Phosphatidylglycerophosphate (dioctadecanoyl, n-C18:0) [cytoplasm] => ADP [cytoplasm] + H+ [cytoplasm] + Phosphatidylglycerophosphate (dioctadecanoyl, n-C18:0) [extracellular] + Phosphate [cytoplasm]. Phosphatidylglycerophosphate transport via ABC system (n-C18:0, periplasm), no gene assigned. MetaNetX MNXR102555.
- ATP [cytoplasm] + H2O [cytoplasm] + KDO(2)-lipid IV(A) [cytoplasm] => ADP [cytoplasm] + H+ [cytoplasm] + KDO(2)-lipid IV(A) [extracellular] + Phosphate [cytoplasm]. KDO(2)-lipid IV A transport via ABC system (periplasm), no gene assigned. Rhea 35250, 35248; MetaNetX MNXR100899.
- ATP [cytoplasm] + H2O [cytoplasm] + 1,2-dihexadec-9-enoyl-sn-glycerol 3-phosphate [cytoplasm] => ADP [cytoplasm] + H+ [cytoplasm] + 1,2-dihexadec-9-enoyl-sn-glycerol 3-phosphate [extracellular] + Phosphate [cytoplasm]. Phosphatidate transport via ABC system (n-C16:1, periplasm), no gene assigned. MetaNetX MNXR102308.
- ATP [cytoplasm] + H2O [cytoplasm] + Phosphatidylethanolamine (ditetradec-7-enoyl, n-C14:1) [cytoplasm] => ADP [cytoplasm] + H+ [cytoplasm] + Phosphatidylethanolamine (ditetradec-7-enoyl, n-C14:1) [extracellular] + Phosphate [cytoplasm]. Phosphatidylethanolamine transport via ABC system (n-C14:1, periplasm), no gene assigned. MetaNetX MNXR102443.
- ATP [cytoplasm] + H2O [cytoplasm] + Phosphatidylglycerol (dihexadec-9-enoyl, n-C16:1) [cytoplasm] => ADP [cytoplasm] + H+ [cytoplasm] + Phosphatidylglycerol (dihexadec-9-enoyl, n-C16:1) [extracellular] + Phosphate [cytoplasm]. Phosphatidylglycerol transport via ABC system (n-C16:1, periplasm), no gene assigned. MetaNetX MNXR102520.
- ATP [cytoplasm] + Coprogen [extracellular] + H2O [cytoplasm] => ADP [cytoplasm] + Coprogen [cytoplasm] + H+ [cytoplasm] + Phosphate [cytoplasm]. Coprogen transport via ABC system (periplasm), no gene assigned. MetaNetX MNXR96873.
- ATP [cytoplasm] + H2O [cytoplasm] + Phosphatidylglycerophosphate (dihexadecanoyl, n-C16:0) [cytoplasm] => ADP [cytoplasm] + H+ [cytoplasm] + Phosphatidylglycerophosphate (dihexadecanoyl, n-C16:0) [extracellular] + Phosphate [cytoplasm]. Phosphatidylglycerophosphate transport via ABC system (n-C16:0, periplasm), no gene assigned. MetaNetX MNXR102553.
- ATP [cytoplasm] + H2O [cytoplasm] + Phosphatidylglycerophosphate (dioctadec-11-enoyl, n-C18:1) [cytoplasm] => ADP [cytoplasm] + H+ [cytoplasm] + Phosphatidylglycerophosphate (dioctadec-11-enoyl, n-C18:1) [extracellular] + Phosphate [cytoplasm]. Phosphatidylglycerophosphate transport via ABC system (n-C18:1, periplasm), no gene assigned. MetaNetX MNXR102558.
- ATP [cytoplasm] + H2O [cytoplasm] + Phosphatidylserine (ditetradec-7-enoyl, n-C14:1) [cytoplasm] => ADP [cytoplasm] + H+ [cytoplasm] + Phosphate [cytoplasm] + Phosphatidylserine (ditetradec-7-enoyl, n-C14:1) [extracellular]. Phosphatidylserine transport via ABC system (n-C14:1, periplasm), no gene assigned. MetaNetX MNXR103220.
- ATP [cytoplasm] + H2O [cytoplasm] + Phosphatidylserine (dihexadec-9-enoyl, n-C16:1) [cytoplasm] => ADP [cytoplasm] + H+ [cytoplasm] + Phosphate [cytoplasm] + Phosphatidylserine (dihexadec-9-enoyl, n-C16:1) [extracellular]. Phosphatidylserine transport via ABC system (n-C16:1, periplasm), no gene assigned. MetaNetX MNXR103222.
- 1,4-alpha-D-glucan [extracellular] + ATP [cytoplasm] + H2O [cytoplasm] => 1,4-alpha-D-glucan [cytoplasm] + ADP [cytoplasm] + H+ [cytoplasm] + Phosphate [cytoplasm]. 1,4-alpha-D-glucan transport via ABC system (periplasm), no gene assigned. MetaNetX MNXR94693.
- Iron (Fe3+) [extracellular] + GTP [cytoplasm] + H2O [cytoplasm] => Iron (Fe3+) [cytoplasm] + GDP [cytoplasm] + H+ [cytoplasm] + Phosphate [cytoplasm]. Iron (III) transport via ABC system (GTP) (periplasm), no gene assigned. MetaNetX MNXR99513.
- ATP [cytoplasm] + H2O [cytoplasm] + 1,2-didodecanoyl-sn-glycerol 3-phosphate [cytoplasm] => ADP [cytoplasm] + H+ [cytoplasm] + 1,2-didodecanoyl-sn-glycerol 3-phosphate [extracellular] + Phosphate [cytoplasm]. Phosphatidate transport via ABC system (n-C12:0, periplasm), no gene assigned. MetaNetX MNXR102304.
- ATP [cytoplasm] + H2O [cytoplasm] + 1,2-dioctadecanoyl-sn-glycerol 3-phosphate [cytoplasm] => ADP [cytoplasm] + H+ [cytoplasm] + 1,2-dioctadecanoyl-sn-glycerol 3-phosphate [extracellular] + Phosphate [cytoplasm]. Phosphatidate transport via ABC system (n-C18:0, periplasm), no gene assigned. MetaNetX MNXR102309.
- ATP [cytoplasm] + H2O [cytoplasm] + 1,2-dioctadec-11-enoyl-sn-glycerol 3-phosphate [cytoplasm] => ADP [cytoplasm] + H+ [cytoplasm] + 1,2-dioctadec-11-enoyl-sn-glycerol 3-phosphate [extracellular] + Phosphate [cytoplasm]. Phosphatidate transport via ABC system (n-C18:1, periplasm), no gene assigned. MetaNetX MNXR102310.
- ATP [cytoplasm] + H2O [cytoplasm] + Phosphatidylserine (dioctadec-11-enoyl, n-C18:1) [cytoplasm] => ADP [cytoplasm] + H+ [cytoplasm] + Phosphate [cytoplasm] + Phosphatidylserine (dioctadec-11-enoyl, n-C18:1) [extracellular]. Phosphatidylserine transport via ABC system (n-C18:1, periplasm), no gene assigned. MetaNetX MNXR103224.
- ATP [cytoplasm] + H2O [cytoplasm] + Phosphatidylethanolamine (didodecanoyl, n-C12:0) [cytoplasm] => ADP [cytoplasm] + H+ [cytoplasm] + Phosphatidylethanolamine (didodecanoyl, n-C12:0) [extracellular] + Phosphate [cytoplasm]. Phosphatidylethanolamine transport via ABC system (n-C12:0, periplasm), no gene assigned. MetaNetX MNXR102441.
- ATP [cytoplasm] + H2O [cytoplasm] + Phosphatidylethanolamine (dioctadecanoyl, n-C18:0) [cytoplasm] => ADP [cytoplasm] + H+ [cytoplasm] + Phosphatidylethanolamine (dioctadecanoyl, n-C18:0) [extracellular] + Phosphate [cytoplasm]. Phosphatidylethanolamine transport via ABC system (n-C18:0, periplasm), no gene assigned. MetaNetX MNXR102450.
- ATP [cytoplasm] + H2O [cytoplasm] + Phosphatidylethanolamine (dioctadec-11-enoyl, n-C18:1) [cytoplasm] => ADP [cytoplasm] + H+ [cytoplasm] + Phosphatidylethanolamine (dioctadec-11-enoyl, n-C18:1) [extracellular] + Phosphate [cytoplasm]. Phosphatidylethanolamine transport via ABC system (n-C18:1, periplasm), no gene assigned. MetaNetX MNXR102459.
- ATP [cytoplasm] + H2O [cytoplasm] + Phosphatidylglycerol (ditetradec-7-enoyl, n-C14:1) [cytoplasm] => ADP [cytoplasm] + H+ [cytoplasm] + Phosphatidylglycerol (ditetradec-7-enoyl, n-C14:1) [extracellular] + Phosphate [cytoplasm]. Phosphatidylglycerol transport via ABC system (n-C14:1, periplasm), no gene assigned. MetaNetX MNXR102518.
- ATP [cytoplasm] + H2O [cytoplasm] + Phosphatidylglycerol (dioctadecanoyl, n-C18:0) [cytoplasm] => ADP [cytoplasm] + H+ [cytoplasm] + Phosphatidylglycerol (dioctadecanoyl, n-C18:0) [extracellular] + Phosphate [cytoplasm]. Phosphatidylglycerol transport via ABC system (n-C18:0, periplasm), no gene assigned. MetaNetX MNXR102521.
- ATP [cytoplasm] + H2O [cytoplasm] + Phosphatidylglycerophosphate (ditetradecanoyl, n-C14:0) [cytoplasm] => ADP [cytoplasm] + H+ [cytoplasm] + Phosphatidylglycerophosphate (ditetradecanoyl, n-C14:0) [extracellular] + Phosphate [cytoplasm]. Phosphatidylglycerophosphate transport via ABC system (n-C14:0, periplasm), no gene assigned. MetaNetX MNXR102551.
- ATP [cytoplasm] + H2O [cytoplasm] + Phosphatidylserine (ditetradecanoyl, n-C14:0) [cytoplasm] => ADP [cytoplasm] + H+ [cytoplasm] + Phosphate [cytoplasm] + Phosphatidylserine (ditetradecanoyl, n-C14:0) [extracellular]. Phosphatidylserine transport via ABC system (n-C14:0, periplasm), no gene assigned. MetaNetX MNXR103219.
- ATP [cytoplasm] + H2O [cytoplasm] + Phosphatidylserine (dioctadecanoyl, n-C18:0) [cytoplasm] => ADP [cytoplasm] + H+ [cytoplasm] + Phosphate [cytoplasm] + Phosphatidylserine (dioctadecanoyl, n-C18:0) [extracellular]. Phosphatidylserine transport via ABC system (n-C18:0, periplasm), no gene assigned. MetaNetX MNXR103223.
- Aerobactin [extracellular] + ATP [cytoplasm] + H2O [cytoplasm] => ADP [cytoplasm] + Aerobactin [cytoplasm] + H+ [cytoplasm] + Phosphate [cytoplasm]. Aerobactin transport via ABC system (periplasm), no gene assigned. MetaNetX MNXR95927.
- ATP [cytoplasm] + H2O [cytoplasm] + 1,2-ditetradec-7-enoyl-sn-glycerol 3-phosphate [cytoplasm] => ADP [cytoplasm] + H+ [cytoplasm] + 1,2-ditetradec-7-enoyl-sn-glycerol 3-phosphate [extracellular] + Phosphate [cytoplasm]. Phosphatidate transport via ABC system (n-C14:1, periplasm), no gene assigned. MetaNetX MNXR102306.
- ATP [cytoplasm] + H2O [cytoplasm] + Phosphatidylserine (didodecanoyl, n-C12:0) [cytoplasm] => ADP [cytoplasm] + H+ [cytoplasm] + Phosphate [cytoplasm] + Phosphatidylserine (didodecanoyl, n-C12:0) [extracellular]. Phosphatidylserine transport via ABC system (n-C12:0, periplasm), no gene assigned. MetaNetX MNXR103218.
- ATP [cytoplasm] + H2O [cytoplasm] + Phosphatidylserine (dihexadecanoyl, n-C16:0) [cytoplasm] => ADP [cytoplasm] + H+ [cytoplasm] + Phosphate [cytoplasm] + Phosphatidylserine (dihexadecanoyl, n-C16:0) [extracellular]. Phosphatidylserine transport via ABC system (n-C16:0, periplasm), no gene assigned. MetaNetX MNXR103221.
- ATP [cytoplasm] + H2O [cytoplasm] + 1,2-ditetradecanoyl-sn-glycerol 3-phosphate [cytoplasm] => ADP [cytoplasm] + H+ [cytoplasm] + 1,2-ditetradecanoyl-sn-glycerol 3-phosphate [extracellular] + Phosphate [cytoplasm]. Phosphatidate transport via ABC system (n-C14:0, periplasm), no gene assigned. MetaNetX MNXR102305.
- ATP [cytoplasm] + H2O [cytoplasm] + 1,2-dihexadecanoyl-sn-glycerol 3-phosphate [cytoplasm] => ADP [cytoplasm] + H+ [cytoplasm] + 1,2-dihexadecanoyl-sn-glycerol 3-phosphate [extracellular] + Phosphate [cytoplasm]. Phosphatidate transport via ABC system (n-C16:0, periplasm), no gene assigned. MetaNetX MNXR102307.